EMBL GEMs Fructobacillus durionis DSM 19113: Transport, extracellular
Organism: Fructobacillus durionis DSM 19113
35 reactions and 19 genes.
The model file names no subsystems; reactions are grouped by the subsystem or pathway that their identifiers have in BiGG, VMH, KEGG or MetaCyc, so a group may be only a fragment of its pathway.

reaction | equation | compartment | EC | gene rule | PMID
ACALDt: Acetaldehyde reversible transport | Acetaldehyde [extracellular space] <-> Acetaldehyde [cytosol] | several | - | none (spontaneous) | -
ACNAMt2: N-acetylneuraminate proton symport | N-Acetylneuraminate [extracellular space] + H+ [extracellular space] -> N-Acetylneuraminate [cytosol] + H+ [cytosol] | several | - | WP_091502596.1 | -
ALAt2r: L alanine reversible transport via proton symport | L-Alanine [extracellular space] + H+ [extracellular space] <-> L-Alanine [cytosol] + H+ [cytosol] | several | - | WP_091502158.1 | -
ARGt2r: L arganine reversible transport via proton symport | L-Arginine [extracellular space] + H+ [extracellular space] -> L-Arginine [cytosol] + H+ [cytosol] | several | - | WP_091502726.1 | -
BUTt2r: Butyrate transport via proton symport, reversible | Butyrate (n-C4:0) [extracellular space] + H+ [extracellular space] <-> Butyrate (n-C4:0) [cytosol] + H+ [cytosol] | several | - | - | -
BZt: Benzoate transport (diffusion) | Benzoate [extracellular space] <-> Benzoate [cytosol] | several | - | none (spontaneous) | -
CITt2r: Citrate reversible transport via symport | Citrate [extracellular space] + H+ [extracellular space] -> Citrate [cytosol] + H+ [cytosol] | several | - | WP_091502208.1 | -
CITt4_1: Citrate transport via sodium symport | Citrate [extracellular space] + Sodium [extracellular space] -> Citrate [cytosol] + Sodium [cytosol] | several | - | WP_091502206.1 | -
CO2t: CO2 transporter via diffusion | CO2 [extracellular space] <-> CO2 [cytosol] | several | - | none (spontaneous) | -
CYTDt4: Cytidine transport in via sodium symport | Cytidine [extracellular space] + Sodium [extracellular space] -> Cytidine [cytosol] + Sodium [cytosol] | several | - | WP_091502837.1 | -
DADNt2: Deoxyadenosine transport in via proton symport | Deoxyadenosine [extracellular space] + H+ [extracellular space] -> Deoxyadenosine [cytosol] + H+ [cytosol] | several | - | - | -
DRIBabc: Deoxyribose transport via ABC system | ATP [cytosol] + H2O [cytosol] + Deoxyribose [extracellular space] -> ADP [cytosol] + H+ [cytosol] + Phosphate [cytosol] + Deoxyribose [cytosol] | several | - | - | -
FORt: Formate transport via diffusion | Formate [extracellular space] <-> Formate [cytosol] | several | - | - | -
GLCt2: D-glucose transport in via proton symport | D-Glucose [extracellular space] + H+ [extracellular space] -> D-Glucose [cytosol] + H+ [cytosol] | several | - | WP_091501907.1 | -
GLYt2r: Glycine reversible transport via proton symport | Glycine [extracellular space] + H+ [extracellular space] <-> Glycine [cytosol] + H+ [cytosol] | several | - | WP_091501065.1 or WP_091501731.1 or WP_091502158.1 | -
GUAt2r: Guanine reversible transport via proton symport | Guanine [extracellular space] + H+ [extracellular space] -> Guanine [cytosol] + H+ [cytosol] | several | - | WP_091501208.1 | -
H2Ot: H2O transport via diffusion | H2O [extracellular space] <-> H2O [cytosol] | several | - | WP_091502877.1 (can also be spontaneous) | -
H2St | Hydrogen sulfide [extracellular space] <-> Hydrogen sulfide [cytosol] | several | - | none (spontaneous) | -
HXANt2r: Hypoxanthine reversible transport via proton symport | H+ [extracellular space] + Hypoxanthine [extracellular space] -> H+ [cytosol] + Hypoxanthine [cytosol] | several | - | WP_091501208.1 | -
Kt2r: Potassium reversible transport  via proton symport | H+ [extracellular space] + Potassium [extracellular space] -> H+ [cytosol] + Potassium [cytosol] | several | - | WP_091501540.1 | -
LYSt2r: L lysine reversible transport via proton symport | H+ [extracellular space] + L-Lysine [extracellular space] -> H+ [cytosol] + L-Lysine [cytosol] | several | - | WP_091503121.1 | -
NAt3_1: Sodium proton antiporter  HNA is 11 | Sodium [cytosol] + H+ [extracellular space] -> H+ [cytosol] + Sodium [extracellular space] | several | - | WP_091501325.1 or WP_091502953.1 | -
NAt3_15: Sodium proton antiporter (H:NA is 1.5) | 2 Sodium [cytosol] + 3 H+ [extracellular space] -> 3 H+ [cytosol] + 2 Sodium [extracellular space] | several | - | WP_091501050.1 | -
NH4t: Ammonia reversible transport | Ammonium [extracellular space] <-> Ammonium [cytosol] | several | - | WP_091501616.1 (can also be spontaneous) | -
NMNP: NMN permease | NMN [extracellular space] -> NMN [cytosol] | several | - | - | -
O2t: O2 transport  diffusion | O2 [extracellular space] <-> O2 [cytosol] | several | - | none (spontaneous) | -
PNTOt2: Pantothenate reversible transport via proton symport | H+ [extracellular space] + (R)-Pantothenate [extracellular space] <-> H+ [cytosol] + (R)-Pantothenate [cytosol] | several | - | - | -
PROt2r: L proline reversible transport via proton symport | H+ [extracellular space] + L-Proline [extracellular space] <-> H+ [cytosol] + L-Proline [cytosol] | several | - | WP_091501731.1 | -
PTRCORNt7: Putrescine/ornithine antiporter | Ornithine [cytosol] + Putrescine [extracellular space] <-> Putrescine [cytosol] + Ornithine [extracellular space] | several | - | WP_091502384.1 | -
SPMDt3: Spermidine transport out via proton antiport | Spermidine [cytosol] + H+ [extracellular space] -> H+ [cytosol] + Spermidine [extracellular space] | several | - | - | -
SRB_Lt: L sorbose reversible transport | L Sorbose [extracellular space] <-> L Sorbose [cytosol] | several | - | - | -
THMDt4: Thymidine transport in via sodium symport | Sodium [extracellular space] + Thymidine [extracellular space] -> Sodium [cytosol] + Thymidine [cytosol] | several | - | WP_091502837.1 | -
THMt2: Thiamine transport in via proton symport | H+ [extracellular space] + Thiamin [extracellular space] -> H+ [cytosol] + Thiamin [cytosol] | several | - | - | -
URIt4: Uridine transport in via sodium symport | Sodium [extracellular space] + Uridine [extracellular space] -> Sodium [cytosol] + Uridine [cytosol] | several | - | WP_091502837.1 | -
XANt: Xanthine reversible transport | Xanthine [extracellular space] <-> Xanthine [cytosol] | several | - | WP_091501665.1 | -